525326.3 (emmamglass/ProbioticsAndWomensHealth): Monoterpenoid biosynthesis
Organism: Lactobacillus paragasseri JV-V03
3 reactions and 1 gene.
The model file names no subsystems; reactions are grouped by the subsystem or pathway that their identifiers have in BiGG, VMH, KEGG or MetaCyc, so a group may be only a fragment of its pathway.

reaction | equation | compartment | EC | gene rule | PMID
rxn01786_c: (-)-Limonene,NADPH:oxygen oxidoreductase (6-hydroxylating) | O2 + Limonene + NADPH + H+ → (-)-trans-Carveol + H2O + NADP | cytosol | 1.14.13.48 | ag:AAC25032 | -
rxn19263_c: Carveol Dehydrogenase | NADP + (-)-trans-Carveol ⇌ Carvol + NADPH + H+ | cytosol | 1.1.1.243 | ag:AAC25032 | -
rxn01788_c: (-)-Limonene,NADPH:oxygen oxidoreductase (7-hydroxylating) | NADPH + O2 + H+ + Limonene → Perillyl alcohol + H2O + NADP | cytosol | 1.14.13.49 | ag:AAC25032 | -